One subsystem of SRR9206214.asm1 (Gibbons-Lab/2021_microbiome_course_data), a genome-scale metabolic model of an organism or community that the file does not name: 4 reactions and 2 genes.
The model file names no subsystems; reactions are grouped by the subsystem or pathway that their identifiers have in BiGG, VMH, KEGG or MetaCyc, so a group may be only a fragment of its pathway.

1. Alpha-glucuronidase, de-branching xylan
   H2O + Xylan (4 backbone units, 1 glcur side chain) ⇌ D-Glucuronate + Xylotetraose  (cytosol)
   MetaNetX MNXR100232

2. Exo-xylosidase
   3 H2O + Xylotetraose ⇌ 4 D-Xylose  (cytosol)
   Genes: k141_80_18 or k141_80_25
   MetaNetX MNXR105258

3. Exo-xylosidase
   2 H2O + Xylotriose ⇌ 3 D-Xylose  (cytosol)
   Genes: k141_80_18 or k141_80_25
   MetaNetX MNXR105259

4. Exo-xylosidase
   H2O + Xylobiose ⇌ 2 D-Xylose  (cytosol)
   Genes: k141_80_18 or k141_80_25
   MetaNetX MNXR105260

Subsystem: Xylan Metabolism